Pathway: Fatty acid metabolism - Propioniciclava soli
KEGG pathway psoi01212
Organism: Propioniciclava soli (Prokaryotes > Bacteria > Actinomycetota > Propioniciclava)
Projected from a reference pathway through KEGG orthologs, so not all of it need apply to this organism.
Only part of this genome's gene assignments is listed here.
Class: Pathway map

Reactions:
  Acetyl-[acyl-carrier protein] + Malonyl-[acyl-carrier protein] => Acetoacetyl-[acp]. Acetyl-[acyl-carrier protein] + Malonyl-[acyl-carrier protein] <=> Acetoacetyl-[acp] + CO2 + Acyl-carrier protein (R04355, EC 2.3.1.179). Catalysed by 3-oxoacyl-[acyl-carrier-protein] synthase II: fabF (PCC79_06350).
  Butyryl-[acp] + Malonyl-[acyl-carrier protein] => 3-Oxohexanoyl-[acp]. Butyryl-[acp] + Malonyl-[acyl-carrier protein] <=> 3-Oxohexanoyl-[acp] + CO2 + Acyl-carrier protein (R04952, EC 2.3.1.179). Catalysed by 3-oxoacyl-[acyl-carrier-protein] synthase II: fabF.
  Hexanoyl-[acp] + Malonyl-[acyl-carrier protein] => 3-Oxooctanoyl-[acp]. Hexanoyl-[acp] + Malonyl-[acyl-carrier protein] <=> 3-Oxooctanoyl-[acp] + CO2 + Acyl-carrier protein (R04957, EC 2.3.1.179). Catalysed by 3-oxoacyl-[acyl-carrier-protein] synthase II: fabF.
  Octanoyl-[acp] + Malonyl-[acyl-carrier protein] => 3-Oxodecanoyl-[acp]. Octanoyl-[acp] + Malonyl-[acyl-carrier protein] <=> 3-Oxodecanoyl-[acp] + CO2 + Acyl-carrier protein (R04960, EC 2.3.1.179). Catalysed by 3-oxoacyl-[acyl-carrier-protein] synthase II: fabF.
  Decanoyl-[acp] + Malonyl-[acyl-carrier protein] => 3-Oxododecanoyl-[acp]. Decanoyl-[acp] + Malonyl-[acyl-carrier protein] <=> 3-Oxododecanoyl-[acp] + CO2 + Acyl-carrier protein (R04963, EC 2.3.1.179). Catalysed by 3-oxoacyl-[acyl-carrier-protein] synthase II: fabF.
  Dodecanoyl-[acyl-carrier protein] + Malonyl-[acyl-carrier protein] => 3-Oxotetradecanoyl-[acp]. Dodecanoyl-[acyl-carrier protein] + Malonyl-[acyl-carrier protein] <=> 3-Oxotetradecanoyl-[acp] + CO2 + Acyl-carrier protein (R04726, EC 2.3.1.179). Catalysed by 3-oxoacyl-[acyl-carrier-protein] synthase II: fabF.
  Tetradecanoyl-[acp] + Malonyl-[acyl-carrier protein] => 3-Oxohexadecanoyl-[acp]. Tetradecanoyl-[acp] + Malonyl-[acyl-carrier protein] <=> 3-Oxohexadecanoyl-[acp] + CO2 + Acyl-carrier protein (R04968, EC 2.3.1.179). Catalysed by 3-oxoacyl-[acyl-carrier-protein] synthase II: fabF.
  Acetyl-CoA => Malonyl-CoA. ATP + Acetyl-CoA + HCO3- <=> ADP + Orthophosphate + Malonyl-CoA (R00742, EC 6.4.1.2). Catalysed by acetyl-CoA/propionyl-CoA/long-chain acyl-CoA carboxylase, biotin carboxylase, biotin carboxyl carrier protein: PCC79_11725.
  Hexadecanoyl-[acp] => 3-Oxostearoyl-[acp]. Hexadecanoyl-[acp] + Malonyl-[acyl-carrier protein] <=> 3-Oxostearoyl-[acp] + Acyl-carrier protein + CO2 (R07762, EC 2.3.1.179). Catalysed by 3-oxoacyl-[acyl-carrier-protein] synthase II: fabF.
